Selenoamino acid metabolism in Bacillus cereus ISP2954
Subsystem of AGORA2 Bacillus cereus ISP2954, a genome-scale metabolic model of Bacillus cereus ISP2954, version 2.01. It holds 4 reactions and 18 genes.

1. Cystathionine Gamma-Lyase (HMR_7137), EC 4.4.1.1
   H2O + selenomethionine <=> 2-Oxobutanoate + Methaneselenol + Ammonium  (cytosol)
   Genes: 1053215.3.5270.peg

2. Se-Adenosylselenohomocysteine Hydrolase (SEAHCYSHYD), EC 3.3.1.1
   H2O + Se-Adenosylselenohomocysteine => Adenosine + Selenohomocysteine  (cytosol)
   Genes: WP_000184437.1 or WP_000798712.1 or IGU_RS23275 or IGU_RS33275 or IGU_RS06555 or IGU_RS17275 or WP_000816762.1 or WP_000709540.1 or WP_000844915.1 or WP_000806320.1 or IGU_RS17270 or WP_001007254.1

3. Selanocystathionine Beta-Synthase (SELCYSTS), EC 4.2.1.22
   Selenohomocysteine + L-serine => H2O + Selenocystathionine  (cytosol)
   Genes: IGU_RS23855

4. selenocysteine synthase (SELCYSS), EC 2.9.1.1
   Selenophosphate + L-Seryl-tRNA(Sec) => H+ + phosphate + L-Selenocysteinyl-tRNA(Sec)  (cytosol)
   Genes: IGU_RS19870 or WP_000975485.1 or WP_000976870.1 or IGU_RS28645